A KEGG organism pathway
Organism: Prochlorococcus marinus MIT 9313 (Prokaryotes > Bacteria > Cyanobacteriota > Prochlorococcus)
The steps and any description are KEGG's general ones. This genome's genes are matched to them by orthology.

Reaction sequence 1
1) UDP-glucose => UDP-glucuronate. UDP-glucose + H2O + 2 NAD+ <=> UDP-glucuronate + 2 NADH + 2 H+ (R00286, EC 1.1.1.22). Catalysed by UDPglucose 6-dehydrogenase: PMT_1904.
2) UDP-glucuronate <=> UDP-D-galacturonate (R01385, EC 5.1.3.6). Catalysed by UDP-glucuronate 4-epimerase: PMT_1903.

Further reactions
* D-Glucuronolactone <=> D-Glucarate. D-Glucuronolactone + NAD+ + 2 H2O <=> D-Glucarate + NADH + H+ (R02957, EC 1.2.1.3). Catalysed by aldehyde dehydrogenase (NAD+): PMT_0191.
* 2,5-Dioxopentanoate <=> 2-Oxoglutarate. 2,5-Dioxopentanoate + NADP+ + H2O <=> 2-Oxoglutarate + NADPH + H+ (R00264, EC 1.2.1.3). Catalysed by aldehyde dehydrogenase (NAD+): PMT_0191.

This pathway is Ascorbate and aldarate metabolism - Prochlorococcus marinus MIT 9313.
KEGG pathway pmt00053
Class: Metabolism > Carbohydrate metabolism

Modules complete in this genome
* UDP-GlcA/GalA biosynthesis, UDP-Glc => UDP-GlcA => UDP-GalA (M00999)
